Methane metabolism in Microcystis aeruginosa (strain NIES-843)
Subsystem of Path2Models BMID000000141745, a genome-scale metabolic model of Microcystis aeruginosa (strain NIES-843). It holds 30 reactions and 61 genes.
The model assigns no subsystems; reactions are grouped by the KEGG pathway of their KEGG reaction, so a group may be only a fragment of its pathway. Arrows are two-way because the pipeline did not curate directions.

- D-fructofuranose 1,6-bisphosphate(4-) <=> D-glyceraldehyde 3-phosphate + glycerone phosphate in the intracellular. D-fructose-1,6-bisphosphate D-glyceraldehyde-3-phosphate-lyase (glycerone-phosphate-forming) (EC 4.1.2.13), encoded by MAE_32470 or MetaCyc_GHO8_3269_MONOMER or MetaCyc_GHO8_4257_MONOMER or MetaCyc_GHO8_4867_MONOMER.
- H(+) + ADP + glycerone phosphate <=> ATP + glycerone in the intracellular. ATP:glycerone phosphotransferase (EC 2.7.1.29), no gene assigned.
- H(+) + D-fructofuranose 1,6-bisphosphate(4-) + ADP <=> ATP + beta-D-fructofuranose 6-phosphate(2-) in the intracellular. ATP:D-fructose-6-phosphate 1-phosphotransferase (EC 2.7.1.11), encoded by MAE_38160 or MAE_52710 or MAE_23860 or MAE_30020 or MetaCyc_GHO8_3844_MONOMER or MetaCyc_GHO8_5312_MONOMER.
- H2O + D-fructofuranose 1,6-bisphosphate(4-) <=> beta-D-fructofuranose 6-phosphate(2-) + phosphate in the intracellular. D-Fructose-1,6-bisphosphate 1-phosphohydrolase (EC 3.1.3.11), encoded by MAE_23860 or MAE_30020 or MAE_38160 or MAE_52710 or MetaCyc_GHO8_2400_MONOMER or MetaCyc_GHO8_3022_MONOMER.
- H(+) + NADH(2-) + oxaloacetate <=> NAD(+) + (S)-malate in the intracellular. (S)-malate:NAD+ oxidoreductase (EC 1.1.1.299, 1.1.1.37, 1.1.1.38), encoded by MAE_09540.
- H(+) + NADH(2-) + 3-phospho-hydroxypyruvate <=> 3-phospho-D-glycerate + NAD(+) in the intracellular. 3-Phospho-D-glycerate:NAD+ 2-oxidoreductase (EC 1.1.1.95), encoded by MAE_50690 or MetaCyc_GHO8_5110_MONOMER.
- 3-phospho-D-glycerate <=> 2-phospho-D-glycerate in the intracellular. 2-Phospho-D-glycerate 2,3-phosphomutase (EC 5.4.2.1, 5.4.2.4), encoded by MAE_05990 or MAE_13370 or MAE_32370 or MAE_52980 or MetaCyc_GHO8_600_MONOMER or MetaCyc_GHO8_1339_MONOMER or MetaCyc_GHO8_1340_MONOMER or MetaCyc_GHO8_3259_MONOMER.
- H2O + phosphoenolpyruvate <=> 2-phospho-D-glycerate in the intracellular. 2-phospho-D-glycerate hydro-lyase (phosphoenolpyruvate-forming) (EC 4.2.1.11), encoded by MAE_35090 or MetaCyc_GHO8_3534_MONOMER.
- H(+) + 2-phospho-D-glycerate + ADP <=> D-glycerate + ATP in the intracellular. ATP:(R)-glycerate 2-phosphotransferase (EC 2.7.1.165, 2.7.1.31), no gene assigned.
- H(+) + NADH(2-) + 3-hydroxypyruvate <=> D-glycerate + NAD(+) in the intracellular. D-Glycerate:NAD+ 2-oxidoreductase (EC 1.1.1.26, 1.1.1.29, 1.1.1.79, 1.1.1.81), encoded by MetaCyc_GHO8_5110_MONOMER.
- H(+) + NADH(2-) + S-formylglutathionate(1-) <=> S-(hydroxymethyl)glutathione(1-) + NAD(+) in the intracellular. S-(hydroxymethyl)glutathione dehydrogenase (EC 1.-.-.-, 1.1.1.284), encoded by MAE_21280.
- formaldehyde + glutathione <=> S-(hydroxymethyl)glutathione(1-) in the intracellular. S-(hydroxymethyl)glutathione synthase (EC 4.4.1.22), no gene assigned.
- CoA + acetyl phosphate(2-) <=> acetyl-CoA(4-) + phosphate in the intracellular. acetyl-CoA:phosphate acetyltransferase (EC 2.3.1.8), encoded by MAE_60960 or MetaCyc_GHO8_6145_MONOMER.
- diphosphate(3-) + AMP + acetyl-CoA(4-) <=> CoA + acetate + ATP in the intracellular. Acetate:CoA ligase (AMP-forming) (EC 6.2.1.1), encoded by MAE_59220 or MetaCyc_GHO8_3291_MONOMER or MetaCyc_GHO8_5970_MONOMER.
- acetyl phosphate(2-) + ADP <=> acetate + ATP in the intracellular. ATP:acetate phosphotransferase (EC 2.7.2.1, 2.7.2.15), encoded by MAE_02800 or MetaCyc_GHO8_280_MONOMER.
- H(+) + CO(2) + reduced ferredoxin + acetyl-CoA(4-) <=> CoA + oxidized ferredoxin + pyruvate in the intracellular. pyruvate:ferredoxin 2-oxidoreductase (CoA-acetylating) (EC 1.2.7.-, 1.2.7.1), encoded by MAE_05620 or MAE_44510 or MAE_50450 or MAE_59640 or MAE_38140.
- H2O + pyruvate + ATP <=> 2 H(+) + AMP + phosphoenolpyruvate + phosphate in the intracellular. ATP:pyruvate,water phosphotransferase (EC 2.7.9.2), encoded by MAE_02620 or MAE_17590 or MAE_17610 or MAE_03940 or MAE_27980 or MAE_55440 or MetaCyc_GHO8_262_MONOMER or MetaCyc_GHO8_1764_MONOMER.
- H(+) + oxaloacetate + phosphate <=> CO(2) + H2O + phosphoenolpyruvate in the intracellular. phosphate:oxaloacetate carboxy-lyase (adding phosphate;phosphoenolpyruvate-forming) (EC 4.1.1.31), encoded by MAE_38820 or MAE_06160.
- H(+) + reduced coenzyme F420 <=> H(+) + coenzyme gamma-F420-2(4-) + H2 in the intracellular. Hydrogen:Coenzyme F420 oxidoreductase (EC 1.12.98.1), encoded by MAE_40060 or MetaCyc_GHO8_4038_MONOMER.
- methanophenazine + coenzyme M + Coenzyme B <=> CoM-S-S-CoB(4-) + dihydromethanophenazine in the intracellular. Coenzyme B:coenzyme M:methanophenazine oxidoreductase (EC 1.8.98.1), encoded by MAE_45610.
- (2R)-2-O-phosphonato-3-sulfonatolactate(4-) + H2O <=> (R)-3-sulfolactate + phosphate in the intracellular. (R)-2-phospho-3-sulfolactate phosphohydrolase (EC 3.1.3.71), encoded by MAE_16000 or MetaCyc_GHO8_1604_MONOMER.
- H2O + O-phospho-L-serine <=> L-serine + phosphate in the intracellular. O-phospho-L-serine phosphohydrolase (EC 3.1.3.2, 3.1.3.26, 3.1.3.3, 3.1.3.8), no gene assigned.
- (6R)-5,10-methylenetetrahydrofolate + H2O + glycine <=> L-serine + (6S)-5,6,7,8-tetrahydrofolate in the intracellular. 5,10-Methylenetetrahydrofolate:glycine hydroxymethyltransferase (EC 2.1.2.1), encoded by MAE_38800 or MAE_58940 or MetaCyc_GHO8_3908_MONOMER.
- H2O + glycine + 5,10-methylenetetrahydromethanopterin(3-) <=> L-serine + 5,6,7,8-tetrahydromethanopterin(3-) in the intracellular. 5,10-methylenetetrahydromethanopterin:glycine hydroxymethyltransferase (EC 2.1.2.-, 2.1.2.1), encoded by MAE_38800.
- L-serine + glyoxylate <=> glycine + 3-hydroxypyruvate in the intracellular. L-Serine:glyoxylate aminotransferase (EC 2.6.1.45), encoded by MAE_38800 or MetaCyc_GHO8_4538_MONOMER.
- 2-oxoglutarate + O-phospho-L-serine <=> 3-phospho-hydroxypyruvate + L-glutamate in the intracellular. 3-Phosphoserine:2-oxoglutarate aminotransferase (EC 2.6.1.52), no gene assigned.
- H(+) + GMP(3-) + F420-0(2-) <=> 7,8-didemethyl-8-hydroxy-5-deazariboflavin + L-lactyl-2-diphospho-5'-guanosine in the intracellular. (2S)-lactyl-2-diphospho-5'-guanosine:7,8-didemethyl-8-hydroxy-5-deazariboflavin lactylphosphotransferase (EC 2.7.8.28), no gene assigned.
- 3 H(+) + NH4(+) + 7,8-didemethyl-8-hydroxy-5-deazariboflavin + oxalate(2-) + 2 5'-deoxyadenosine + 2 L-methionine zwitterion <=> H(+) + 3-(4-hydroxyphenyl)pyruvate + 2 S-adenosyl-L-methionine + H2O + 5-amino-6-(D-ribitylamino)uracil in the intracellular. 4-hydroxyphenylpyruvate:5-amino-6-(D-ribitylamino)uracil 4-hydroxybenzyltransferase (EC 2.5.1.77), encoded by MAE_05370 or MAE_44400 or MetaCyc_GHO8_538_MONOMER or MetaCyc_GHO8_4474_MONOMER.
- H(+) + (2S)-2-phospholactate + GTP <=> diphosphate(3-) + L-lactyl-2-diphospho-5'-guanosine in the intracellular. GTP:2-phospho-L-lactate guanylyltransferase (EC 2.7.7.68), no gene assigned.
- H2O + S-formylglutathionate(1-) <=> H(+) + formate + glutathione in the intracellular. S-Formylglutathione hydrolase (EC 3.1.2.12), no gene assigned.